L-arginine degradation VI (arginase 2 pathway) in Roseicyclus elongatus
Subsystem of Roseibacterium-elongatum (paromita98/RECONSTRUCTION-OF-GENOME-SCALE-METABOLIC-MODEL), a genome-scale metabolic model of Roseicyclus elongatus. It holds 9 reactions and 1 gene.

1. L-Arginine amidinohydrolase (rxn00394_c0), EC 3.5.3.1
   H2O + L-Arginine -> Urea + Ornithine  (cytosol)

2. L-Ornithine:2-oxo-acid aminotransferase (rxn00467_c0), EC 2.6.1.13
   2-Oxoglutarate + Ornithine <-> L-Glutamate + L-Glutamate5-semialdehyde  (cytosol)

3. L-glutamate 5-semialdehyde dehydratase (spontaneous) (rxn02374_c0)
   L-Glutamate5-semialdehyde -> H2O + H+ + 1-Pyrroline-5-carboxylate  (cytosol)

4. L-Proline:NAD+ 5-oxidoreductase (rxn00929_c0), EC 1.5.1.2
   2 H+ + NADH + 1-Pyrroline-5-carboxylate -> NAD + L-Proline  (cytosol)

5. proline oxidase (rxn13741_c0), EC 1.5.5.2
   L-Proline + Ubiquinone-8 -> H+ + 1-Pyrroline-5-carboxylate + Ubiquinol-8  (cytosol)
   Genes: NZ_CP004372_1_2948717_2951722

6. L-Proline:NADP+ 5-oxidoreductase (rxn00931_c0), EC 1.5.1.2
   2 H+ + NADPH + 1-Pyrroline-5-carboxylate -> NADP + L-Proline  (cytosol)

7. L-ornithine:2-oxoglutarate aminotransferase (rxn00468_c0), EC 2.6.1.13
   2-Oxoglutarate + Ornithine -> H2O + H+ + L-Glutamate + 3,4-Dihydro-2H-Pyrrole-2-carboxylate  (cytosol)

8. trans-4-Hydroxy-L-proline:NAD+ 5-oxidoreductase (rxn02356_c0), EC 1.5.1.2
   NAD + trans-4-Hydroxy-L-proline -> 2 H+ + NADH + 3-Hydroxy-L-1-pyrroline-5-carboxylate  (cytosol)

9. trans-4-Hydroxy-L-proline:NADP+ 5-oxidoreductase (rxn02358_c0), EC 1.5.1.2
   NADP + trans-4-Hydroxy-L-proline -> 2 H+ + NADPH + 3-Hydroxy-L-1-pyrroline-5-carboxylate  (cytosol)